One subsystem of Path2Models BMID000000140274, a genome-scale metabolic model of Dehalococcoides sp. (strain VS): 4 reactions and 2 genes.
The model assigns no subsystems; reactions are grouped by the KEGG pathway of their KEGG reaction, so a group may be only a fragment of its pathway. Arrows are two-way because the pipeline did not curate directions.

- L-lysinium(1+) <=> (3S)-3,6-diammoniohexanoate in the intracellular. L-Lysine 2,3-aminomutase (EC 5.4.3.2), encoded by MetaCyc_GJ8J_191_MONOMER or MetaCyc_GJ8J_547_MONOMER.
- (3S)-3,6-diammoniohexanoate <=> (3S,5S)-3,5-diammoniohexanoate in the intracellular. (3S)-3,6-Diaminohexanoate 5,6-aminomutase (EC 5.4.3.3), no gene assigned.
- H(+) + NADH(2-) + NH4(+) + (5S)-5-amino-3-oxohexanoic acid zwitterion <=> (3S,5S)-3,5-diammoniohexanoate + H2O + NAD(+) in the intracellular. L-erythro-3,5-diaminohexanoate:NAD+ oxidoreductase (deaminating) (EC 1.4.1.11, 1.4.1.-), no gene assigned.
- NH4(+) + crotonoyl-CoA(4-) <=> L-3-aminobutanoyl-CoA(3-) in the intracellular. L-3-Aminobutyryl-CoA ammonia-lyase (EC 4.3.1.14), no gene assigned.

Genes: MetaCyc_GJ8J_191_MONOMER, MetaCyc_GJ8J_547_MONOMER

Subsystem: Lysine degradation